Cardiolipin Biosynthesis CL(i-12:0/a-13:0/i-17:0/i-19:0) (SMP0049655, PW050563)

Organism: Homo sapiens
Category: Disease

Steps
1. NADH + Dihydroxyacetone phosphate + Hydrogen Ion => NAD + Glycerol 3-phosphate; catalyst: Glycerol-3-phosphate dehydrogenase [NAD(+)], cytoplasmic (GPD1)
2. Isododecanoyl-CoA + Glycerol 3-phosphate => Coenzyme A + LPA(i-12:0/0:0); catalyst: Glycerol-3-phosphate acyltransferase 1, mitochondrial (GPAM)
3. LPA(i-12:0/0:0) + Anteisotridecanoyl-CoA => Coenzyme A + PA(i-12:0/a-13:0); catalyst: 1-acyl-sn-glycerol-3-phosphate acyltransferase epsilon (AGPAT5)
4. Cytidine triphosphate + PA(i-12:0/a-13:0) => CDP-DG(i-12:0/a-13:0) + Pyrophosphate; catalyst: Phosphatidate cytidylyltransferase 2 (CDS2); EC 2.7.7.41
5. CDP-DG(i-12:0/a-13:0) + Glycerol 3-phosphate => Cytidine monophosphate + PGP(i-12:0/a-13:0); catalyst: CDP-diacylglycerol--glycerol-3-phosphate 3-phosphatidyltransferase, mitochondrial (PGS1); EC 2.7.8.5
6. Water + PGP(i-12:0/a-13:0) => PG(i-12:0/a-13:0) + Phosphate; catalyst: Phosphatidylglycerophosphatase and protein-tyrosine phosphatase 1 (PTPMT1)
7. CDP-DG(i-17:0/i-19:0) + PG(i-12:0/a-13:0) => Cytidine monophosphate + CL(i-12:0/a-13:0/i-17:0/i-19:0); catalyst: Cardiolipin synthase (CRLS1)

Linked pathways
Glycolysis via Dihydroxyacetone phosphate

Proteins
Phosphatidate cytidylyltransferase 2 (CDS2, O95674); Cardiolipin synthase (CRLS1, Q9UJA2); CDP-diacylglycerol--glycerol-3-phosphate 3-phosphatidyltransferase, mitochondrial (PGS1, Q32NB8); Glycerol-3-phosphate acyltransferase 1, mitochondrial (GPAM, Q9HCL2); Glycerol-3-phosphate dehydrogenase [NAD(+)], cytoplasmic (GPD1, P21695); Phosphatidylglycerophosphatase and protein-tyrosine phosphatase 1 (PTPMT1, Q8WUK0); 1-acyl-sn-glycerol-3-phosphate acyltransferase epsilon (AGPAT5, Q9NUQ2)

Metabolites
Anteisotridecanoyl-CoA; CDP-DG(i-12:0/a-13:0); CDP-DG(i-17:0/i-19:0); CL(i-12:0/a-13:0/i-17:0/i-19:0); Coenzyme A; Cytidine monophosphate; Cytidine triphosphate; Dihydroxyacetone phosphate; Glycerol 3-phosphate; Hydrogen Ion; Isododecanoyl-CoA; LPA(i-12:0/0:0); NAD; NADH; PA(i-12:0/a-13:0); PG(i-12:0/a-13:0); PGP(i-12:0/a-13:0); Phosphate; Pyrophosphate; Water

Summary
Cardiolipin (CL) is an important component of the inner mitochondrial membrane where it constitutes about 20% of the total lipid composition. It is essential for the optimal function of numerous enzymes that are involved in mitochondrial energy metabolism. (Wikipedia) Cardiolipin biosynthesis occurs mainly in the mitochondria, but there also exists an alternative synthesis route for CDP-diacylglycerol that takes place in the endoplasmic reticulum. This second route may supplement this pathway. All membrane-localized enzymes are coloured dark green in the image. First, dihydroxyacetone phosphate (or glycerone phosphate) from glycolysis is used by the cytosolic enzyme glycerol-3-phosphate dehydrogenase [NAD(+)] to synthesize sn-glycerol 3-phosphate. Second, the mitochondrial outer membrane enzyme glycerol-3-phosphate acyltransferase esterifies an acyl-group to the sn-1 position of sn-glycerol 3-phosphate to form 1-acyl-sn-glycerol 3-phosphate (lysophosphatidic acid or LPA). Third, the enzyme 1-acyl-sn-glycerol-3-phosphate acyltransferase converts LPA into phosphatidic acid (PA or 1,2-diacyl-sn-glycerol 3-phosphate) by esterifying an acyl-group to the sn-2 position of the glycerol backbone. PA is then transferred to the inner mitochondrial membrane to continue cardiolipin synthesis. Fourth, magnesium-dependent phosphatidate cytidylyltransferase catalyzes the conversion of PA into CDP-diacylglycerol. Fifth, CDP-diacylglycerol--glycerol-3-phosphate 3-phosphatidyltransferase synthesizes phosphatidylglycerophosphate (PGP). Sixth, phosphatidylglycerophosphatase and protein-tyrosine phosphatase dephosphorylates PGP to form phosphatidylglycerol (PG). Last, cardiolipin synthase catalyzes the synthesis of cardiolipin by transferring a phosphatidyl group from a second CDP-diacylglycerol to PG. It requires a divalent metal cation cofactor. Newly synthesized cardiolipins undergo remodeling, a process carried out by the enzyme tafazzin. A mutated tafazzin gene disrupts this post-synthetic remodeling and causes Barth syndrome (BTHS), an X-linked human disease (PMID: 16973164). BTHS patients seem to lack acyl specificity and consequently, many potential cardiolipin species can exist (PMID: 16226238).

References
PMID 16678169, PMID 21173190, PMID 22409430, PMID 18238778, PMID 16460752, PMID 24549054, PMID 7772607, PMID 14702039, PMID 17974005